Fatty Acid Degradation in Staphylococcus simulans FDAARGOS 124
Subsystem of EMBL GEMs Staphylococcus simulans FDAARGOS 124, a genome-scale metabolic model of Staphylococcus simulans FDAARGOS 124. It holds 3 reactions and 2 genes.
The model file names no subsystems; reactions are grouped by the subsystem or pathway that their identifiers have in BiGG, VMH, KEGG or MetaCyc, so a group may be only a fragment of its pathway.

1. Acyl-CoA dehydrogenase (butanoyl-CoA) (ACOAD1), EC 1.3.99.2
   Crotonoyl-CoA + H+ + NADH → Butanoyl-CoA + NAD+  (cytosol)
   Genes: WP_037556057.1

2. Acyl-CoA dehydrogenase (hexanoyl-CoA) (ACOAD2), EC 1.3.1.44
   H+ + Trans-Hex-2-enoyl-CoA + NADH → Hexanoyl-CoA (n-C6:0CoA) + NAD+  (cytosol)
   Genes: WP_037556057.1

3. Fatty acid  CoA ligase  tetradecanoate (FACOAL140)
   ATP + CoA + Tetradecanoate (n-C14:0) → AMP + Diphosphate + Tetradecanoyl-CoA (n-C14:0CoA)  (cytosol)
   Genes: WP_061055205.1